A KEGG organism pathway
Organism: Cotesia glomerata (Eukaryotes > Animals > Insects > Hymenoptera)
The steps and any description are KEGG's general ones. This genome's genes are matched to them by orthology.
Only part of this genome's gene assignments is listed here.

Reaction sequence 1 (genes listed for only part of it):
1) Glycerone phosphate <=> D-Glyceraldehyde 3-phosphate. D-Glyceraldehyde 3-phosphate <=> Glycerone phosphate (R01015, EC 5.3.1.1). Catalysed by triosephosphate isomerase (TIM): Tpi (123260328).
2) D-Glyceraldehyde 3-phosphate <=> 3-Phospho-D-glyceroyl phosphate. Reaction R01061 or R01063.
3) 3-Phospho-D-glyceroyl phosphate <=> 3-Phospho-D-glycerate. ATP + 3-Phospho-D-glycerate <=> ADP + 3-Phospho-D-glyceroyl phosphate (R01512, EC 2.7.2.3). Catalysed by phosphoglycerate kinase: Pgk (123273708).
4) 3-Phospho-D-glycerate <=> 2-Phospho-D-glycerate. 2-Phospho-D-glycerate <=> 3-Phospho-D-glycerate (R01518, EC 5.4.2.11). Catalysed by 2,3-bisphosphoglycerate-dependent phosphoglycerate mutase: Pglym78 (123262833).
5) 2-Phospho-D-glycerate <=> Phosphoenolpyruvate. Reaction R00658.
6) Phosphoenolpyruvate => Pyruvate. ATP + Pyruvate <=> ADP + Phosphoenolpyruvate (R00200, EC 2.7.1.40). Catalysed by pyruvate kinase: 123275151, 123275152.

Reaction sequence 2:
1) 3-Phospho-D-glycerate <=> 3-Phosphonooxypyruvate. 3-Phospho-D-glycerate + NAD+ <=> 3-Phosphonooxypyruvate + NADH + H+ (R01513, EC 1.1.1.95). Catalysed by D-3-phosphoglycerate dehydrogenase / 2-oxoglutarate reductase: 123261015.
2) 3-Phosphonooxypyruvate <=> O-Phospho-L-serine. O-Phospho-L-serine + 2-Oxoglutarate <=> 3-Phosphonooxypyruvate + L-Glutamate (R04173, EC 2.6.1.52). Catalysed by phosphoserine aminotransferase: 123275153.
3) O-Phospho-L-serine => L-Serine. O-Phospho-L-serine + H2O <=> L-Serine + Orthophosphate (R00582, EC 3.1.3.3). Catalysed by phosphoserine phosphatase: aay (123266392).

Reaction sequence 3:
1) Oxaloacetate + Acetyl-CoA => Citrate. Citrate + CoA <=> Acetyl-CoA + H2O + Oxaloacetate (R00351, EC 2.3.3.1). Catalysed by citrate synthase: kdn (123261269).
2) Citrate => Isocitrate. Citrate <=> cis-Aconitate + H2O (R01325, EC 4.2.1.3). Catalysed by aconitate hydratase: 123271153. Then: Isocitrate <=> cis-Aconitate + H2O (R01900, EC 4.2.1.3). Catalysed by aconitate hydratase: 123271153. Alternatively: Citrate <=> Isocitrate (R01324, EC 4.2.1.3). Catalysed by aconitate hydratase: 123271153.
3) Isocitrate => 2-Oxoglutarate. Isocitrate + NADP+ <=> Oxalosuccinate + NADPH + H+ (R01899, EC 1.1.1.42). Catalysed by isocitrate dehydrogenase: Idh (123261974). Then: Oxalosuccinate <=> 2-Oxoglutarate + CO2 (R00268, EC 1.1.1.42). Catalysed by isocitrate dehydrogenase: Idh. Alternatively: Isocitrate + NADP+ <=> 2-Oxoglutarate + CO2 + NADPH + H+ (R00267, EC 1.1.1.42). Catalysed by isocitrate dehydrogenase: Idh.

Reaction sequence 4 (genes listed for only part of it):
1) D-Fructose 6-phosphate + D-Glyceraldehyde 3-phosphate <=> D-Erythrose 4-phosphate + D-Xylulose 5-phosphate. Reaction R01067.
2) D-Erythrose 4-phosphate + D-Fructose 6-phosphate <=> Sedoheptulose 7-phosphate + D-Glyceraldehyde 3-phosphate. Sedoheptulose 7-phosphate + D-Glyceraldehyde 3-phosphate <=> D-Erythrose 4-phosphate + D-Fructose 6-phosphate (R08575, EC 2.2.1.2). Catalysed by transaldolase: Taldo (123271258).
3) Sedoheptulose 7-phosphate + D-Glyceraldehyde 3-phosphate <=> D-Ribose 5-phosphate + D-Xylulose 5-phosphate. Reaction R01641.
4) D-Xylulose 5-phosphate <=> D-Ribulose 5-phosphate. D-Ribulose 5-phosphate <=> D-Xylulose 5-phosphate (R01529, EC 5.1.3.1). Catalysed by ribulose-phosphate 3-epimerase: Rpe (123264162).
5) D-Ribulose 5-phosphate <=> D-Ribose 5-phosphate. D-Ribose 5-phosphate <=> D-Ribulose 5-phosphate (R01056, EC 5.3.1.6). Catalysed by ribose 5-phosphate isomerase A: Rpi (123273101).

Reaction sequence 5:
1) L-Serine + L-Homocysteine => L-Cystathionine. L-Serine + L-Homocysteine <=> L-Cystathionine + H2O (R01290, EC 4.2.1.22). Catalysed by cystathionine beta-synthase: Cbs (123260207).
2) L-Cystathionine => L-Cysteine. L-Cystathionine + H2O <=> L-Cysteine + Ammonia + 2-Oxobutanoate (R01001, EC 4.4.1.1). Catalysed by cystathionine gamma-lyase: Cth (123262166).

Reaction sequence 6 (genes listed for only part of it):
1) L-Glutamate => L-Glutamyl 5-phosphate. ATP + L-Glutamate <=> ADP + L-Glutamyl 5-phosphate (R00239, EC 2.7.2.11). Catalysed by delta-1-pyrroline-5-carboxylate synthetase: P5CS (123262421).
2) L-Glutamyl 5-phosphate => L-Glutamate 5-semialdehyde. L-Glutamate 5-semialdehyde + Orthophosphate + NADP+ <=> L-Glutamyl 5-phosphate + NADPH + H+ (R03313, EC 1.2.1.41). Catalysed by delta-1-pyrroline-5-carboxylate synthetase: P5CS.
3) L-Glutamate 5-semialdehyde => (S)-1-Pyrroline-5-carboxylate. L-Glutamate 5-semialdehyde <=> (S)-1-Pyrroline-5-carboxylate + H2O (R03314). Non-enzymatic.
4) (S)-1-Pyrroline-5-carboxylate => L-Proline. Reaction R01251.

Further reactions:
* 3-Methyl-2-oxobutanoic acid <=> L-Valine. L-Valine + 2-Oxoglutarate <=> 3-Methyl-2-oxobutanoic acid + L-Glutamate (R01214, EC 2.6.1.42). Catalysed by branched-chain amino acid aminotransferase: Bcat (123271279).
* (S)-3-Methyl-2-oxopentanoic acid <=> L-Isoleucine. L-Isoleucine + 2-Oxoglutarate <=> (S)-3-Methyl-2-oxopentanoic acid + L-Glutamate (R02199, EC 2.6.1.42). Catalysed by branched-chain amino acid aminotransferase: Bcat.
* L-Methionine => S-Adenosyl-L-methionine. Orthophosphate + Diphosphate + S-Adenosyl-L-methionine <=> ATP + L-Methionine + H2O (R00177, EC 2.5.1.6). Catalysed by S-adenosylmethionine synthetase: Sam-S (123263836).
* N-Acetylornithine => L-Ornithine. N-Acetylornithine + H2O <=> Acetate + L-Ornithine (R00669, EC 3.5.1.14). Catalysed by aminoacylase: 123260466.
* L-Arginine => L-Ornithine + Urea. L-Arginine + H2O <=> L-Ornithine + Urea (R00551, EC 3.5.3.1). Catalysed by arginase: arg (123260787).
* D-Fructose 6-phosphate <=> D-Fructose 1,6-bisphosphate. ATP + D-Fructose 6-phosphate <=> ADP + D-Fructose 1,6-bisphosphate (R00756, EC 2.7.1.11). Catalysed by 6-phosphofructokinase 1: Pfk (123274177).
* D-Fructose 1,6-bisphosphate <=> D-Glyceraldehyde 3-phosphate. D-Fructose 1,6-bisphosphate <=> Glycerone phosphate + D-Glyceraldehyde 3-phosphate (R01068, EC 4.1.2.13). Catalysed by fructose-bisphosphate aldolase, class I: Ald1 (123262364).
* Phenylpyruvate => L-Phenylalanine. L-Phenylalanine + 2-Oxoglutarate <=> Phenylpyruvate + L-Glutamate (R00694, EC 2.6.1.1). Catalysed by aspartate aminotransferase, cytoplasmic: Got1 (123265446); aspartate aminotransferase, mitochondrial: Got2 (123273127).
* 3-(4-Hydroxyphenyl)pyruvate => L-Tyrosine. L-Tyrosine + 2-Oxoglutarate <=> 3-(4-Hydroxyphenyl)pyruvate + L-Glutamate (R00734, EC 2.6.1.1). Catalysed by aspartate aminotransferase, cytoplasmic: Got1; aspartate aminotransferase, mitochondrial: Got2.
* D-Ribose 5-phosphate => 5-Phospho-alpha-D-ribose 1-diphosphate. ATP + D-Ribose 5-phosphate <=> AMP + 5-Phospho-alpha-D-ribose 1-diphosphate (R01049, EC 2.7.6.1). Catalysed by ribose-phosphate pyrophosphokinase: Prps (123267148).
* Pyruvate => Oxaloacetate. ATP + Pyruvate + HCO3- <=> ADP + Orthophosphate + Oxaloacetate (R00344, EC 6.4.1.1). Catalysed by pyruvate carboxylase: PCB (123263440).
* L-Aspartate <=> Oxaloacetate. L-Aspartate + 2-Oxoglutarate <=> Oxaloacetate + L-Glutamate (R00355, EC 2.6.1.1). Catalysed by aspartate aminotransferase, cytoplasmic: Got1; aspartate aminotransferase, mitochondrial: Got2.
* L-Aspartate => L-Asparagine. ATP + L-Aspartate + L-Glutamine + H2O <=> AMP + Diphosphate + L-Asparagine + L-Glutamate (R00578, EC 6.3.5.4). Catalysed by asparagine synthase (glutamine-hydrolysing): AsnS (123266960).
* L-Glutamate => L-Glutamine. ATP + L-Glutamate + Ammonia <=> ADP + Orthophosphate + L-Glutamine (R00253, EC 6.3.1.2). Catalysed by glutamine synthetase: Gs2 (123273268).
* L-Threonine <=> Glycine. L-Threonine <=> Glycine + Acetaldehyde (R00751, EC 4.1.2.48). Catalysed by threonine aldolase: 123259293.
* Glycine <=> L-Serine. 5,10-Methylenetetrahydrofolate + Glycine + H2O <=> Tetrahydrofolate + L-Serine (R00945, EC 2.1.2.1). Catalysed by glycine hydroxymethyltransferase: Shmt (123258603).
* 2-Oxoglutarate <=> L-Glutamate. L-Alanine + 2-Oxoglutarate <=> Pyruvate + L-Glutamate (R00258, EC 2.6.1.2). Catalysed by alanine transaminase: 123259630.
* L-Phenylalanine => L-Tyrosine. Tetrahydrobiopterin + L-Phenylalanine + Oxygen <=> Dihydrobiopterin + L-Tyrosine + H2O (R01795, EC 1.14.16.1). Catalysed by phenylalanine-4-hydroxylase: Hn (123259184).
* L-Leucine <=> 4-Methyl-2-oxopentanoate. L-Leucine + 2-Oxoglutarate <=> 4-Methyl-2-oxopentanoate + L-Glutamate (R01090, EC 2.6.1.42). Catalysed by branched-chain amino acid aminotransferase: Bcat.

Other genes on the map:
* 123272834: glutamate synthase [NADH] isoform X1 [K00264; EC 1.4.1.14]

The pathway described above: Biosynthesis of amino acids - Cotesia glomerata
KEGG pathway cglo01230
Class: Pathway map

Modules complete in this genome:
* Serine biosynthesis, glycerate-3P => serine (M00020)
* Cysteine biosynthesis, homocysteine + serine => cysteine (M00338)
* Citrate cycle, first carbon oxidation, oxaloacetate => 2-oxoglutarate (M00010)
* Glycolysis, core module involving three-carbon compounds (M00002)
* PRPP biosynthesis, ribose-5P => PRPP (M00005)
* Pentose phosphate pathway, non-oxidative phase, fructose-6P => ribose-5P (M00007)
* Proline biosynthesis, glutamate => proline (M00015)
